A KEGG organism pathway
Organism: Wolbachia endosymbiont of Dirofilaria (Dirofilaria) immitis (Prokaryotes > Bacteria > Alphaproteobacteria > Wolbachia)
Projected from a reference pathway through KEGG orthologs, so not all of it need apply to this organism.

[Reactions]
* Ammonia => L-Glutamine. ATP + L-Glutamate + Ammonia <=> ADP + Orthophosphate + L-Glutamine (R00253, EC 6.3.1.2). Catalysed by glutamine synthetase: GOY12_01330.
* L-Glutamate <=> Ammonia. L-Glutamate + NAD+ + H2O <=> 2-Oxoglutarate + Ammonia + NADH + H+ (R00243, EC 1.4.1.2). Catalysed by glutamate dehydrogenase: GOY12_02170.

Name of this pathway: Nitrogen metabolism - Wolbachia endosymbiont of Dirofilaria (Dirofilaria) immitis
KEGG pathway wef00910
Class: Metabolism > Energy metabolism
